One subsystem of AGORA2 Escherichia coli MS 124 1, a genome-scale metabolic model of Escherichia coli MS 124 1, version 2.01: 13 reactions and 11 genes.

1. ATP:Pantothenate 4-Phosphotransferase, EC 2.7.1.33
   ATP + pantetheine <-> ADP + proton + Pantetheine 4-phosphate  (cytosol)
   Genes: 679205.4.5673_7.peg
   MetaNetX MNXR5843

2. Phosphopantetheine Adenylyltransferase (Ec 2.7.7.3)
   ATP + proton + Pantetheine 4-phosphate -> Dephospho-CoA + Diphosphate  (cytosol)
   Genes: 679205.4.2381_15.peg
   MetaNetX MNXR4514

3. Dephospho Coenzyme A Kinase, EC 2.7.1.24
   ATP + Dephospho-CoA -> ADP + Coenzyme A + proton  (cytosol)
   Genes: 679205.4.2308_12.peg
   Rhea 18248; KEGG R00130; MetaNetX MNXR97762

4. 2 dehydropantoate formaldehyde lyase 3 methyl 2 oxobutanoate forming
   2-Dehydropantoate <-> 3-methyl-2-oxobutanoate + formaldehyde  (cytosol)
   Genes: HMPREF9347_RS22075
   MetaNetX MNXR7147

5. 3-methyl-2-oxobutanoate hydroxymethyltransferase, EC 2.1.2.11
   3-methyl-2-oxobutanoate + Water + 5,10-Methylenetetrahydrofolate -> 2-Dehydropantoate + 5,6,7,8-Tetrahydrofolate  (cytosol)
   Genes: 679205.4.2274.peg
   MetaNetX MNXR3626

6. 2-dehydropantoate 2-reductase, EC 1.1.1.169
   2-Dehydropantoate + proton + Nicotinamide adenine dinucleotide phosphate - reduced -> Nicotinamide adenine dinucleotide phosphate + (R)-Pantoate  (cytosol)
   Genes: 679205.4.128.peg

7. pantothenate synthase, EC 6.3.2.1
   beta-alanine + ATP + (R)-Pantoate -> AMP + proton + (R)-Pantothenate + Diphosphate  (cytosol)
   Genes: 679205.4.2275.peg
   MetaNetX MNXR4088

8. Pantothenate Kinase, EC 2.7.1.33
   ATP + (R)-Pantothenate -> D-4-Phosphopantothenate + ADP + proton  (cytosol)
   Genes: 679205.4.5673_7.peg
   Rhea 16376; KEGG R03018; MetaNetX MNXR103050

9. Phosphopantothenate-Cysteine Ligase, EC 6.3.2.-, 6.3.2.5
   D-4-Phosphopantothenate + ATP + L-cysteine -> N-((R)-4-Phosphopantothenoyl)-L-cysteine + AMP + proton + Diphosphate  (cytosol)
   Genes: HMPREF9347_RS14770
   Rhea 25159; KEGG R04230; MetaNetX MNXR103120

10. Phosphopantothenoylcysteine Decarboxylase, EC 4.1.1.36
   N-((R)-4-Phosphopantothenoyl)-L-cysteine + proton -> Carbon dioxide + Pantetheine 4-phosphate  (cytosol)
   Genes: 679205.4.2386.peg
   Rhea 16796; KEGG R03269; MetaNetX MNXR103098

11. (R)-4-Phosphopantothenate:L-Cysteine Ligase Ec:6.3.2.5
   D-4-Phosphopantothenate + CTP + L-cysteine -> N-((R)-4-Phosphopantothenoyl)-L-cysteine + CMP + proton + Diphosphate  (cytosol)
   Genes: 679205.4.2386.peg
   MetaNetX MNXR4400

12. acyl-carrier protein synthase, EC 2.7.8.7
   apoprotein + Coenzyme A -> acyl carrier protein + proton + adenosine 3,5-bismonophosphate(4-)  (cytosol)
   Genes: HMPREF9347_RS18880
   MetaNetX MNXR81542

13. [acyl-carrier-protein] phosphodiesterase, EC 3.1.4.14
   acyl carrier protein + Water -> apoprotein + proton + Pantetheine 4-phosphate  (cytosol)
   Genes: HMPREF9347_RS24770
   MetaNetX MNXR81549

Subsystem: CoA synthesis